Thiamine metabolism in Helicobacter pylori oki102
Subsystem of 1382920.3 (emmamglass/PATHGENN), a genome-scale metabolic model of Helicobacter pylori oki102. It holds 12 reactions and 8 genes.
The model file names no subsystems; reactions are grouped by the subsystem or pathway that their identifiers have in BiGG, VMH, KEGG or MetaCyc, so a group may be only a fragment of its pathway.
Identifiers like hpyb:HPOKI102_02050 are KEGG genes, often of other species, which seem to stand in for this genome's matching genes.

1. 1-Deoxy-D-Xylulose-5-Phosphate Synthase, EC 2.2.1.7
   Pyruvate + H+ + Glyceraldehyde3-phosphate => 1-deoxy-D-xylulose5-phosphate + CO2  (cytosol)
   Genes: hpyb:HPOKI102_02050

2. Hydroxyethylthiazole Kinase, EC 2.7.1.50
   4-Methyl-5--2-hydroxyethyl-thiazole + ATP <=> 4-Methyl-5--2-phosphoethyl-thiazole + ADP + H+  (cytosol)
   Genes: hpyb:HPOKI102_02800

3. Tmp-Ppase, EC 2.5.1.3
   H+ + 4-Methyl-5--2-phosphoethyl-thiazole + 4-Amino-2-methyl-5-diphosphomethylpyrimidine <=> PPi + Thiamine phosphate  (cytosol)
   Genes: hpyb:HPOKI102_02810

4. ATP:thiamin-phosphate phosphotransferase, EC 2.7.4.16
   ATP + Thiamine phosphate => ADP + TPP  (cytosol)
   Genes: vdn:NCTC11831_00854

5. Thiamine Pyrophosphokinase, EC 2.7.6.2
   Thiamin + ATP <=> AMP + TPP + H+  (cytosol)
   Genes: hpyb:HPOKI102_06835

6. Thiamin Diphosphate Phosphohydrolase, EC 3.6.1.15
   H2O + TPP <=> Phosphate + H+ + Thiamine phosphate  (cytosol)
   Genes: psuu:Psuf_007680

7. Rxnqt-4191.D, EC 3.1.3.-, 3.1.3.100, 3.1.3.2
   H2O + Thiamine phosphate => Phosphate + H+ + Thiamin  (cytosol)
   Genes: psuu:Psuf_007680

8. Thiamin Monophosphate Phosphohydrolase, EC 3.1.3.-, 3.1.3.100, 3.1.3.2
   Phosphate + H+ + Thiamin => H2O + Thiamine phosphate  (cytosol)

9. ATP:thiamine phosphotransferase, EC 2.7.1.89
   ATP + Thiamin => ADP + Thiamine phosphate  (cytosol)

10. Hydroxymethylpyrimidine Kinase (Phosphorylating), EC 2.7.1.49
   Toxopyrimidine + ATP <=> ADP + H+ + 4-Amino-5-phosphomethyl-2-methylpyrimidine  (cytosol)
   Genes: hpyb:HPOKI102_02805

11. Hydroxymethylpyrimidine Phosphokinase, EC 2.7.4.7
   4-Amino-5-phosphomethyl-2-methylpyrimidine + ATP <=> 4-Amino-2-methyl-5-diphosphomethylpyrimidine + ADP  (cytosol)
   Genes: hpyb:HPOKI102_02805

12. Thiamin Hydrolase, EC 3.5.99.2
   Toxopyrimidine + 4-Methyl-5--2-hydroxyethyl-thiazole => H2O + Thiamin  (cytosol)
   Genes: hpyb:HPOKI102_06815